One subsystem of Path2Models BMID000000141913, a genome-scale metabolic model of Leuconostoc mesenteroides subsp. mesenteroides (strain ATCC 8293 / NCDO 523): 14 reactions and 17 genes.
The model assigns no subsystems; reactions are grouped by the KEGG pathway of their KEGG reaction, so a group may be only a fragment of its pathway. Arrows are two-way because the pipeline did not curate directions.

1. ATP:L-aspartate 4-phosphotransferase, EC 2.7.2.4
   ATP + L-aspartate(1-) <=> 4-phosphonato-L-aspartic acid(2-) + ADP  (intracellular)
   Genes: LEUM_RS03820 [LEUM_0784]

2. L-Aspartate-4-semialdehyde:NADP+ oxidoreductase (phosphorylating), EC 1.2.1.11
   H(+) + 4-phosphonato-L-aspartic acid(2-) + NADPH <=> L-aspartate 4-semialdehyde + NADP(+) + phosphate  (intracellular)
   Genes: LEUM_RS09445 [LEUM_1940]

3. L-Homoserine:NAD+ oxidoreductase, EC 1.1.1.3
   H(+) + NADH(2-) + L-aspartate 4-semialdehyde <=> L-homoserine zwitterion + NAD(+)  (intracellular)
   Genes: LEUM_RS03830 [LEUM_0786]

4. L-homoserine:NADP+ oxidoreductase, EC 1.1.1.3
   H(+) + L-aspartate 4-semialdehyde + NADPH <=> L-homoserine zwitterion + NADP(+)  (intracellular)
   Genes: LEUM_RS03830 [LEUM_0786]

5. 2,3,4,5-Tetrahydrodipicolinate:NADP+ oxidoreductase, EC 1.3.1.26
   H(+) + NADPH + (S)-2,3-dihydrodipicolinate <=> (S)-2,3,4,5-tetrahydrodipicolinate(2-) + NADP(+)  (intracellular)
   Genes: dapB [LEUM_0671]

6. 2,3,4,5-Tetrahydrodipicolinate:NAD+ oxidoreductase, EC 1.3.1.26
   H(+) + NADH(2-) + (S)-2,3-dihydrodipicolinate <=> (S)-2,3,4,5-tetrahydrodipicolinate(2-) + NAD(+)  (intracellular)
   Genes: dapB [LEUM_0671]

7. Succinyl-CoA:2,3,4,5-tetrahydropyridine-2,6-dicarboxylate N-succinyltransferase, EC 2.3.1.117
   H2O + (S)-2,3,4,5-tetrahydrodipicolinate(2-) + succinyl-CoA(5-) <=> CoA + L-2-succinylamino-6-oxoheptanedioate(3-)  (intracellular)
   Genes: dapD [LEUM_0668]

8. L-aspartate-4-semialdehyde hydro-lyase [adding pyruvate and cyclizing; (2S,4S)-4-hydroxy-2,3,4,5-tetrahydrodipicolinate-forming], EC 4.3.3.-, 4.3.3.7
   pyruvate + L-aspartate 4-semialdehyde <=> H(+) + H2O + (4S)-4-hydroxy-2,3,4,5-tetrahydro-(2S)-dipicolinate  (intracellular)
   Genes: dapA [LEUM_0670]

9. UDP-N-acetylmuramoyl-L-alanyl-D-glutamyl-meso-2,6-diaminoheptanedioate:D-alanyl-D-alanine ligase(ADP-forming), EC 6.3.2.10, 6.3.2.15
   H(+) + UDP-N-acetylmuramoyl-L-alanyl-D-glutamyl-6-carboxy-L-lysyl-D-alanyl-D-alanine + ADP + phosphate <=> UDP-N-acetylmuramoyl-L-alanyl-D-gamma-glutamyl-meso-2,6-diaminoheptanedioate(4-) + ATP + D-alanyl-D-alanine  (intracellular)
   Genes: LEUM_RS02205 [LEUM_0452]

10. UDP-N-acetylmuramoyl-L-alanyl-D-glutamate:(L)-meso-2,6-diaminoheptanedioate gamma-ligase (ADP-forming), EC 6.3.2.13
   H(+) + UDP-N-acetylmuramoyl-L-alanyl-D-gamma-glutamyl-meso-2,6-diaminoheptanedioate(4-) + ADP + phosphate <=> ATP + meso-2,6-diaminopimelic acid dizwitterion + UDP-N-acetylmuramoyl-L-alanyl-D-glutamate(4-)  (intracellular)
   Genes: murE [LEUM_0735] or LEUM_RS08720 [LEUM_1788]

11. meso-2,6-diaminoheptanedioate carboxy-lyase (L-lysine-forming), EC 4.1.1.20
   H(+) + meso-2,6-diaminopimelic acid dizwitterion <=> CO(2) + L-lysinium(1+)  (intracellular)
   Genes: lysA [LEUM_0667]

12. R04467, EC 2.6.1.-
   (S)-2-acetamido-6-oxopimelate(2-) + L-glutamate <=> N-acetyl-LL-2,6-diaminopimelate(1-) + 2-oxoglutarate  (intracellular)
   Genes: LEUM_RS04490 [LEUM_0921] or LEUM_RS06015 [LEUM_1232] or LEUM_RS06600 [LEUM_1353] or LEUM_RS06720 [LEUM_1377] or LEUM_RS08960 [LEUM_1838]

13. N6-Acetyl-LL-2,6-diaminoheptanedioate amidohydrolase, EC 3.5.1.47
   acetate + (2S,6S)-2,6-diaminopimelic acid dizwitterion <=> N-acetyl-LL-2,6-diaminopimelate(1-) + H2O  (intracellular)
   Genes: LEUM_RS03260 [LEUM_0669]

14. N-Succinyl-LL-2,6-diaminoheptanedioate amidohydrolase, EC 3.5.1.18
   succinate(2-) + (2S,6S)-2,6-diaminopimelic acid dizwitterion <=> N-(3-carboxylatopropionyl)-LL-2,6-diaminopimelate(2-) + H2O  (intracellular)
   Genes: LEUM_RS02090 [LEUM_0429]

Subsystem: Lysine biosynthesis